One subsystem of Methanosaeta_concilii_constrained_20141020.1_ADP_reaction_Biomass_ATP - Copy (SystemsBioinformatics/pub-data), a genome-scale metabolic model of Methanothrix soehngenii: 15 reactions and 17 genes.
The model file names no subsystems; reactions are grouped by the subsystem or pathway that their identifiers have in BiGG, VMH, KEGG or MetaCyc, so a group may be only a fragment of its pathway.

1. acetylornithine transaminase, EC 2.6.1.11
   N2-Acetyl-L-ornithine + 2-Oxoglutarate <=> L-Glutamate + N-Acetyl-L-glutamate 5-semialdehyde  (cytosol)
   Genes: SA0179

2. N-acetylornithine deacetylase
   H2O + N-Acetyl-L-glutamate 5-semialdehyde => Acetate + L-Glutamate 5-semialdehyde  (cytosol)
   Genes: b3957

3. N-acetyl-g-glutamyl-phosphate reductase, EC 1.2.1.38
   Phosphate + N-Acetyl-L-glutamate 5-semialdehyde + NADP+ <=> NADPH + H+ + N-Acetyl-L-glutamyl 5-phosphate  (cytosol)
   Genes: SA0178

4. N-acetylglutamate synthase, EC 2.3.1.1
   Acetyl-CoA + L-Glutamate => H+ + N-Acetyl-L-glutamate + CoA  (cytosol)
   Genes: SA0177

5. acetylglutamate kinase, EC 2.7.2.8
   ATP + N-Acetyl-L-glutamate => ADP + N-Acetyl-L-glutamyl 5-phosphate  (cytosol)
   Genes: SA0176

6. acetylornithine deacetylase, EC 3.5.1.16
   N2-Acetyl-L-ornithine + H2O => Acetate + Ornithine  (cytosol)
   Genes: b3957

7. ornithine cyclodeaminase, EC 4.3.1.12
   Ornithine => L-Proline + Ammonium  (cytosol)
   Genes: SA0113

8. ornithine carbamoyltransferase, EC 2.1.3.3
   Carbamoyl phosphate + Ornithine <=> L-Citrulline + H+ + Phosphate  (cytosol)
   Genes: (SA2427) or (SA1012)

9. argininosuccinate synthase, EC 6.3.4.5
   L-Citrulline + ATP + L-Aspartate => Diphosphate + H+ + N(omega)-(L-Arginino)succinate + AMP  (cytosol)
   Genes: Rv1658

10. argininosuccinate lyase, EC 4.3.2.1
   N(omega)-(L-Arginino)succinate <=> Fumarate + L-Arginine  (cytosol)
   Genes: SA0821

11. Carbamate kinase, EC 2.7.2.2
   CO2 + ATP + Ammonium => Carbamoyl phosphate + 2 H+ + ADP  (cytosol)
   Genes: SA1013 or SA2425

12. succinate-semialdehyde dehydrogenase (NADP), EC 1.2.1.16
   H2O + Succinic semialdehyde + NADP+ => NADPH + 2 H+ + Succinate  (cytosol)
   Genes: SA1924

13. carbamoyl-phosphate synthase (glutamine-hydrolysing), EC 6.3.5.5
   H2O + 2 ATP + L-Glutamine + Bicarbonate => Carbamoyl phosphate + L-Glutamate + 2 H+ + 2 ADP + Phosphate  (cytosol)
   Genes: SA1046 and SA1045

14. pyrroline-5-carboxylate reductase, EC 1.5.1.2
   1-Pyrroline-5-carboxylate + 2 H+ + NADH => L-Proline + NAD+  (cytosol)
   Genes: Rv0500

15. _5-methylthioadenosine phosphorylase, EC 2.4.2.28
   Phosphate + 5-Methylthioadenosine => Adenine + 5-Methylthio-5-deoxy-D-ribose 1-phosphate  (cytosol)
   Genes: Mbar_A3594

Genes: b3957, SA0179, Rv1658, SA0176, SA1013, SA2425, SA0113, SA2427, SA1012, SA1924, SA1046, SA1045, SA0178, Rv0500, Mbar_A3594, SA0821, SA0177

Subsystem: Arginine and proline metabolism